# RNA degradation - Rhizobium etli bv. phaseoli IE4803
KEGG pathway rep03018
Organism: Rhizobium etli bv. phaseoli IE4803 (Prokaryotes > Bacteria > Alphaproteobacteria > Rhizobium)
Genes are placed on KEGG's reference pathway by orthology. The organism may not use every step.
Class: Genetic Information Processing > Folding, sorting and degradation

Genes:
  rppH (IE4803_CH04468): RNA pyrophosphohydrolase [K08311; EC 3.6.1.-]
  IE4803_CH01649: ribonuclease E/G protein [K08300; EC 3.1.26.12]
  eno-1 (IE4803_CH01988): enolase 1 [K01689; EC 4.2.1.11]
  eno-2 (IE4803_CH02260): enolase 2 [K01689; EC 4.2.1.11]
  pnp (IE4803_CH00126): polyribonucleotide nucleotidyltransferase [K00962; EC 2.7.7.8]
  IE4803_CH03381: ATP-dependent RNA helicase protein [K11927; EC 5.6.2.7]
  rnr (IE4803_CH01640): ribonuclease R [K12573; EC 3.1.13.1]
  IE4803_CH02195: DEAD/DEAH box type DNA/RNA helicase protein [K05592; EC 5.6.2.7]
  recQ (IE4803_CH03181): ATP-dependent DNA helicase RecQ [K03654; EC 5.6.2.4]
  rho (IE4803_CH04511): transcription termination factor Rho [K03628]
  IE4803_CH01620: RNA-metabolising metallo-beta-lactamase hydrolase protein [K12574; EC 3.1.-.-]
  IE4803_CH02620: RNA-metabolising metallo-beta-lactamase hydrolase protein [K12574; EC 3.1.-.-]
  dnaK (IE4803_CH00162): molecular chaperone protein DnaK [K04043]
  groEL-1 (IE4803_CH00835): chaperonin GroEL 1 [K04077; EC 5.6.1.7]
  groEL-2 (IE4803_CH01269): chaperonin GroEL 2 [K04077; EC 5.6.1.7]
  groEL-3 (IE4803_PC00342): chaperonin GroEL 3 [K04077; EC 5.6.1.7]
  hfq (IE4803_CH02027): RNA-binding protein Hfq [K03666]
  ppk (IE4803_CH01493): polyphosphate kinase [K00937; EC 2.7.4.1]
  IE4803_CH00543: polyphosphate kinase protein [K22468; EC 2.7.4.34]
  IE4803_PD00643: polyphosphate kinase protein [K22468; EC 2.7.4.34]
  IE4803_CH03270: poly(A) polymerase domain-containing protein [K00970; EC 2.7.7.19]
